A KEGG organism pathway
Organism: Salmonella enterica subsp. enterica serovar Dublin (Prokaryotes > Bacteria > Enterobacteria > Salmonella) (part 9 of 10)
Genes are placed on KEGG's reference pathway by orthology. The organism may not use every step.

[Further reactions]
* Thiamine <=> Thiamin monophosphate. ATP + Thiamine <=> ADP + Thiamin monophosphate (R02134, EC 2.7.1.89). Catalysed by thiamine kinase: thiK (SeD_A2161).
* Thymine <=> Thymidine. Thymidine + Orthophosphate <=> Thymine + 2-Deoxy-D-ribose 1-phosphate (R01570, EC 2.4.2.2, 2.4.2.4). Catalysed by thymidine phosphorylase: deoA (SeD_A4983); purine/pyrimidine-nucleoside phosphorylase: SeD_A0429.
* Thymidine <=> dTMP. ATP + Thymidine <=> ADP + dTMP (R01567, EC 2.7.1.21). Catalysed by thymidine kinase: tdk (SeD_A1578).
* dTTP <=> dTMP. dTTP + H2O <=> dTMP + Diphosphate (R11323, EC 3.6.1.9, 3.6.1.-). Catalysed by nucleoside triphosphate diphosphatase: SeD_A3268; nucleoside triphosphate pyrophosphatase: maf.
* dTMP <=> Thymine. dTMP + H2O <=> Thymine + 2-Deoxy-D-ribose 1-phosphate (R12956, EC 3.2.2.10). Catalysed by pyrimidine/purine-5'-nucleotide nucleosidase: SeD_A3291.
* Thymidine <=> dTMP. dTMP + H2O <=> Thymidine + Orthophosphate (R01569, EC 3.1.3.5, 3.1.3.89, 3.1.3.-). Catalysed by 5'-nucleotidase: SeD_A0787; 5'/3'-nucleotidase: surE; 5'-nucleotidase: SeD_A2295; 5'-deoxynucleotidase: SeD_A2680; pyrimidine 5'-nucleotidase: yjjG; 5'-nucleotidase / UDP-sugar diphosphatase: SeD_A0542.
* 7,8-Diaminononanoate <=> 8-Amino-7-(carboxyamino)nonanoate. 7,8-Diaminononanoate + CO2 <=> 8-Amino-7-(carboxyamino)nonanoate (R12933, EC 6.3.3.3). Catalysed by dethiobiotin synthetase: bioD, bioD2.
* 3-Hydroxypimeloyl-CoA <=> 3-Oxopimeloyl-CoA. 3-Hydroxypimeloyl-CoA + NAD+ <=> 3-Oxopimeloyl-CoA + NADH + H+ (R05305, EC 1.1.1.35). Catalysed by 3-hydroxyacyl-CoA dehydrogenase / enoyl-CoA hydratase / 3-hydroxybutyryl-CoA epimerase: fadJ; 3-hydroxyacyl-CoA dehydrogenase / enoyl-CoA hydratase / 3-hydroxybutyryl-CoA epimerase / enoyl-CoA isomerase: fadB.
* 3-Oxopimeloyl-CoA <=> Glutaryl-CoA. 3-Oxopimeloyl-CoA + CoA <=> Glutaryl-CoA + Acetyl-CoA (R05586, EC 2.3.1.16). Catalysed by acetyl-CoA acyltransferase: fadI, fadA.
* Biotin <=> Biotinyl-5'-AMP. ATP + Biotin <=> Diphosphate + Biotinyl-5'-AMP (R01074, EC 6.3.4.15). Catalysed by BirA family transcriptional regulator, biotin operon repressor / biotin---[acetyl-CoA-carboxylase] ligase: SeD_A4546.
* Biotinyl-5'-AMP <=> Holo-[carboxylase]. Biotinyl-5'-AMP + Apo-[carboxylase] <=> AMP + Holo-[carboxylase] (R05145, EC 6.3.4.15). Catalysed by BirA family transcriptional regulator, biotin operon repressor / biotin---[acetyl-CoA-carboxylase] ligase: SeD_A4546.
* Allantoate <=> (S)-Ureidoglycine. Allantoate + H2O <=> (S)-Ureidoglycine + Ammonia + CO2 (R02423, EC 3.5.3.9). Catalysed by allantoate deiminase: allC (SeD_A0575).
* (S)-Ureidoglycine <=> (S)-Ureidoglycolate. (S)-Ureidoglycine + H2O <=> (S)-Ureidoglycolate + Ammonia (R05554, EC 3.5.3.26). Catalysed by (S)-ureidoglycine aminohydrolase: SeD_A0574.
* (S)-Ureidoglycolate <=> Urea. (S)-Ureidoglycolate <=> Glyoxylate + Urea (R00776, EC 4.3.2.3). Catalysed by ureidoglycolate lyase: allA (SeD_A0564).
* HCO3- <=> CO2. HCO3- + H+ <=> CO2 + H2O (R10092, EC 4.2.1.1). Catalysed by carbonic anhydrase: SeD_A0186, SeD_B0010.
* (S)-Ureidoglycolate <=> Oxalureate. (S)-Ureidoglycolate + NAD+ <=> Oxalureate + NADH + H+ (R02935, EC 1.1.1.350). Catalysed by ureidoglycolate dehydrogenase (NAD+): allD (SeD_A0576).
* (S)-Ureidoglycolate <=> Oxalureate. (S)-Ureidoglycolate + NADP+ <=> Oxalureate + NADPH + H+ (R02936, EC 1.1.1.154). Catalysed by ureidoglycolate dehydrogenase (NAD+): allD.
* Starch <=> Dextrin. Starch <=> Dextrin + Maltose (R02112, EC 3.2.1.1). Catalysed by alpha-amylase: SeD_A1280, SeD_A4048.
* Maltodextrin <=> Maltose. Maltodextrin + H2O <=> Maltose (R11262, EC 3.2.1.1). Catalysed by alpha-amylase: SeD_A1280, SeD_A4048.
* Maltose <=> D-Glucose. Amylose + n D-Glucose <=> n Maltose (R05196, EC 2.4.1.25). Catalysed by 4-alpha-glucanotransferase: malQ.
* Tetrahydrobiopterin <=> 7,8-Dihydrobiopterin. Tetrahydrobiopterin + NADP+ <=> 7,8-Dihydrobiopterin + NADPH + H+ (R11765, EC 1.5.1.3). Catalysed by dihydrofolate reductase: folA.
* O-Acetyl-L-serine <=> S-Sulfo-L-cysteine. O-Acetyl-L-serine + Thiosulfate <=> S-Sulfo-L-cysteine + Acetate (R03132, EC 2.5.1.144). Catalysed by S-sulfo-L-cysteine synthase (O-acetyl-L-serine-dependent): cysM (SeD_A2806).
* Naringenin <=> Naringenin 7-O-beta-D-glucoside. Naringenin 7-O-beta-D-glucoside + H2O <=> Naringenin + beta-D-Glucose (R13081, EC 3.2.1.21). Catalysed by beta-glucosidase: SeD_A2512.
* N-Acetylneuraminate <=> N-Acetyl-D-mannosamine. N-Acetylneuraminate <=> N-Acetyl-D-mannosamine + Pyruvate (R01811, EC 4.1.3.3). Catalysed by N-acetylneuraminate lyase: nanA (SeD_A3699).
* (S)-4-Hydroxymandelonitrile <=> Dhurrin. Dhurrin + H2O <=> (S)-4-Hydroxymandelonitrile + beta-D-Glucose (R10035, EC 3.2.1.21). Catalysed by beta-glucosidase: SeD_A2512.
* Galactosylceramide <=> Sulfatide. Sulfatide + H2O <=> Galactosylceramide + Sulfate (R04856, EC 3.1.6.1). Catalysed by arylsulfatase: SeD_A0038, SeD_A3466.
* Reduced FMN <=> Prenylated FMNH2. Dimethylallyl phosphate + Reduced FMN <=> Prenylated FMNH2 + Orthophosphate (R11225, EC 2.5.1.129). Catalysed by flavin prenyltransferase: SeD_A2707, kpdB.
* 2-Hydroxyhepta-2,4-dienedioate <=> 2,4-Dihydroxyhept-2-enedioate. 2-Hydroxyhepta-2,4-dienedioate + H2O <=> 2,4-Dihydroxyhept-2-enedioate (R06897, EC 4.2.1.-). Catalysed by 2-oxo-hept-3-ene-1,7-dioate hydratase: hpaH (SeD_A1180).
* 2-Oxohept-3-enedioate <=> 2,4-Dihydroxyhept-2-enedioate. 2-Oxohept-3-enedioate + H2O <=> 2,4-Dihydroxyhept-2-enedioate (R04132, EC 4.2.1.-). Catalysed by 2-oxo-hept-3-ene-1,7-dioate hydratase: hpaH.
* L-Ribulose 5-phosphate <=> L-Ribulose. ATP + L-Ribulose <=> ADP + L-Ribulose 5-phosphate (R02439, EC 2.7.1.16). Catalysed by L-ribulokinase: araB.
* S-(Hydroxymethyl)glutathione <=> S-Formylglutathione. S-(Hydroxymethyl)glutathione + NAD+ <=> S-Formylglutathione + NADH + H+ (R06983, EC 1.1.1.284). Catalysed by S-(hydroxymethyl)glutathione dehydrogenase / alcohol dehydrogenase: SeD_A1715.
* S-Formylglutathione <=> Formate. S-Formylglutathione + H2O <=> Formate + Glutathione (R00527, EC 3.1.2.12). Catalysed by S-formylglutathione hydrolase: fghA (SeD_A2543).
* Trimethylamine <=> Trimethylamine N-oxide. Trimethylamine + 2 Ferricytochrome c + H2O <=> Trimethylamine N-oxide + 2 Ferrocytochrome c + 2 H+ (R02560, EC 1.7.2.3). Catalysed by trimethylamine-N-oxide reductase (cytochrome c): torA (SeD_A4212).
* Molybdoenzyme molybdenum cofactor <=> Guanylyl molybdenum cofactor. Molybdoenzyme molybdenum cofactor + GTP <=> Guanylyl molybdenum cofactor + Diphosphate (R11581, EC 2.7.7.77). Catalysed by molybdenum cofactor guanylyltransferase: mobA (SeD_A4382).
* 5-Oxoproline <=> L-Glutamate. ATP + 5-Oxoproline + 2 H2O <=> ADP + Orthophosphate + L-Glutamate (R00251, EC 3.5.2.9). Catalysed by 5-oxoprolinase (ATP-hydrolysing) subunit A: SeD_A0822; 5-oxoprolinase (ATP-hydrolysing) subunit B: SeD_A0820; 5-oxoprolinase (ATP-hydrolysing) subunit C: SeD_A0821.
* Propanoate <=> Propanoyl-CoA. ATP + Propanoate + CoA <=> AMP + Diphosphate + Propanoyl-CoA (R00925, EC 6.2.1.1, 6.2.1.17). Catalysed by acetyl-CoA synthetase: acsA; propionyl-CoA synthetase: prpE (SeD_A0403).
* Propanoate <=> Propanoyl phosphate. ATP + Propanoate <=> ADP + Propanoyl phosphate (R01353, EC 2.7.2.1, 2.7.2.15). Catalysed by acetate kinase: ackA; propionate kinase: ackA (SeD_A3600); propionate kinase: ackA (SeD_A2393).
* D-Tagatose 6-phosphate <=> D-Tagatose 1,6-bisphosphate. D-Tagatose 6-phosphate + ATP <=> D-Tagatose 1,6-bisphosphate + ADP (R03236, EC 2.7.1.11). Catalysed by 6-phosphofructokinase 1: pfkA; 6-phosphofructokinase 2: pfkB.
* D-Tagatose 1,6-bisphosphate <=> D-Glyceraldehyde 3-phosphate. D-Tagatose 1,6-bisphosphate <=> Glycerone phosphate + D-Glyceraldehyde 3-phosphate (R01069, EC 4.1.2.40). Catalysed by tagatose 1,6-diphosphate aldolase GatY/KbaY: SeD_A3611; D-tagatose-1,6-bisphosphate aldolase subunit GatZ/KbaZ: SeD_A3612.
* D-Tagatose 6-phosphate <=> D-Tagatose 1,6-bisphosphate. CTP + D-Tagatose 6-phosphate <=> CDP + D-Tagatose 1,6-bisphosphate (R03237, EC 2.7.1.11). Catalysed by 6-phosphofructokinase 1: pfkA; 6-phosphofructokinase 2: pfkB.
* D-Tagatose 6-phosphate <=> D-Tagatose 1,6-bisphosphate. UTP + D-Tagatose 6-phosphate <=> UDP + D-Tagatose 1,6-bisphosphate (R03238, EC 2.7.1.11). Catalysed by 6-phosphofructokinase 1: pfkA; 6-phosphofructokinase 2: pfkB.
* D-Tagatose 6-phosphate <=> D-Tagatose 1,6-bisphosphate. ITP + D-Tagatose 6-phosphate <=> IDP + D-Tagatose 1,6-bisphosphate (R03239, EC 2.7.1.11). Catalysed by 6-phosphofructokinase 1: pfkA; 6-phosphofructokinase 2: pfkB.
* myo-Inositol 4-phosphate <=> myo-Inositol. myo-Inositol 4-phosphate + H2O <=> myo-Inositol + Orthophosphate (R01186, EC 3.1.3.25). Catalysed by myo-inositol-1(or 4)-monophosphatase: suhB.
* Glycerone <=> Glycerol. Glycerol + NAD+ <=> Glycerone + NADH + H+ (R01034, EC 1.1.1.6). Catalysed by glycerol dehydrogenase: SeD_A3899, SeD_A4514.
* 4-Aminobutyraldehyde <=> 4-Aminobutanoate. 4-Aminobutyraldehyde + NAD+ + H2O <=> 4-Aminobutanoate + NADH + H+ (R02549, EC 1.2.1.19). Catalysed by aminobutyraldehyde dehydrogenase: SeD_A1744.
* Putrescine <=> N-Acetylputrescine. Acetyl-CoA + Putrescine <=> CoA + N-Acetylputrescine (R01154, EC 2.3.1.57). Catalysed by diamine N-acetyltransferase: speG (SeD_A1837).
* Putrescine <=> 4-Aminobutyraldehyde. Putrescine + 2-Oxoglutarate <=> 4-Aminobutyraldehyde + L-Glutamate (R01155, EC 2.6.1.82). Catalysed by putrescine aminotransferase: rocD.
* 3,4-Dihydroxymandelaldehyde <=> 3,4-Dihydroxyphenylethyleneglycol. 3,4-Dihydroxyphenylethyleneglycol + NAD+ <=> 3,4-Dihydroxymandelaldehyde + NADH + H+ (R04880, EC 1.1.1.1). Catalysed by alcohol dehydrogenase: fucO; S-(hydroxymethyl)glutathione dehydrogenase / alcohol dehydrogenase: SeD_A1715; acetaldehyde dehydrogenase / alcohol dehydrogenase: adhE; alcohol dehydrogenase, propanol-preferring: SeD_A1776.
* Creatinine <=> N-Methylhydantoin. Creatinine + H2O <=> N-Methylhydantoin + Ammonia (R02922, EC 3.5.4.21). Catalysed by cytosine/creatinine deaminase: SeD_A3694.
* L-Glutamate 5-semialdehyde <=> L-Glutamate. L-Glutamate 5-semialdehyde + NAD+ + H2O <=> L-Glutamate + NADH + H+ (R00245, EC 1.2.1.88). Catalysed by RHH-type transcriptional regulator, proline utilization regulon repressor / proline dehydrogenase / delta 1-pyrroline-5-carboxylate dehydrogenase: SeD_A1198.
* 3'-Phosphoadenylyl sulfate <=> Adenylyl sulfate. 3'-Phosphoadenylyl sulfate + H2O <=> Adenylyl sulfate + Orthophosphate (R00508, EC 3.1.3.7). Catalysed by 3'(2'), 5'-bisphosphate nucleotidase: cysQ (SeD_A4802).
* Galactitol <=> Galactitol 1-phosphate. Galactitol + Protein N(pi)-phospho-L-histidine <=> Galactitol 1-phosphate + Protein histidine (R05570, EC 2.7.1.200). Catalysed by galactitol PTS system EIIA component: SeD_A1726, SeD_A3613; galactitol PTS system EIIB component: SeD_A1729, SeD_A3614.
* Galactitol 1-phosphate <=> D-Tagatose 6-phosphate. Galactitol 1-phosphate + NAD+ <=> D-Tagatose 6-phosphate + NADH + H+ (R05571, EC 1.1.1.251). Catalysed by galactitol-1-phosphate 5-dehydrogenase: SeD_A3616.
* D-Galactose <=> D-Tagatose (R13545, EC 5.3.1.4). Catalysed by L-arabinose isomerase: araA.
* Raffinose <=> Sucrose. Raffinose + H2O <=> D-Galactose + Sucrose (R01103, EC 3.2.1.22). Catalysed by alpha-galactosidase: SeD_A4693.
* Melibiose <=> D-Glucose. Melibiose + H2O <=> D-Galactose + D-Glucose (R01101, EC 3.2.1.22). Catalysed by alpha-galactosidase: SeD_A4693.
* D-Gal alpha 1->6D-Gal alpha 1->6D-Glucose <=> D-Galactose. D-Gal alpha 1->6D-Gal alpha 1->6D-Glucose + H2O <=> D-Galactose + Melibiose (R05549, EC 3.2.1.22). Catalysed by alpha-galactosidase: SeD_A4693.
* Raffinose <=> Stachyose. Stachyose + H2O <=> Raffinose + D-Galactose (R03634, EC 3.2.1.22). Catalysed by alpha-galactosidase: SeD_A4693.
* sn-Glycerol 3-phosphate <=> Glycerone phosphate. sn-Glycerol 3-phosphate + NAD+ <=> Glycerone phosphate + NADH + H+ (R00842, EC 1.1.1.94). Catalysed by glycerol-3-phosphate dehydrogenase (NAD(P)+): SeD_A4086.
* sn-Glycerol 3-phosphate <=> Glycerone phosphate. sn-Glycerol 3-phosphate + NADP+ <=> Glycerone phosphate + NADPH + H+ (R00844, EC 1.1.1.94). Catalysed by glycerol-3-phosphate dehydrogenase (NAD(P)+): SeD_A4086.
* sn-Glycerol 3-phosphate <=> Glycerol. ATP + Glycerol <=> ADP + sn-Glycerol 3-phosphate (R00847, EC 2.7.1.30). Catalysed by glycerol kinase: glpK (SeD_A4485).
* sn-Glycerol 3-phosphate <=> Glycerone phosphate. sn-Glycerol 3-phosphate + FAD <=> Glycerone phosphate + FADH2 (R00848, EC 1.1.5.3). Catalysed by glycerol-3-phosphate dehydrogenase: SeD_A2628, SeD_A3896; glycerol-3-phosphate dehydrogenase subunit B: SeD_A2629; glycerol-3-phosphate dehydrogenase subunit C: SeD_A2630.
* sn-Glycerol 3-phosphate <=> 1-Acyl-sn-glycerol 3-phosphate. Acyl phosphate + sn-Glycerol 3-phosphate <=> 1-Acyl-sn-glycerol 3-phosphate + Orthophosphate (R12241, EC 2.3.1.275). Catalysed by acyl phosphate:glycerol-3-phosphate acyltransferase: SeD_A3563.
* 1-Organyl-2-lyso-sn-glycero-3-phosphocholine <=> 1-Radyl-2-acyl-sn-glycero-3-phosphocholine. 1-Radyl-2-acyl-sn-glycero-3-phosphocholine + H2O <=> 1-Organyl-2-lyso-sn-glycero-3-phosphocholine + Carboxylate (R07387, EC 3.1.1.4). Catalysed by phospholipase A1/A2: SeD_A4344.
* 1,2-Diacyl-sn-glycerol <=> Phosphatidate. ATP + 1,2-Diacyl-sn-glycerol <=> ADP + Phosphatidate (R02240, EC 2.7.1.107). Catalysed by diacylglycerol kinase (ATP): dgkA (SeD_A4630).
* N-Acetyl-D-glucosamine 6-phosphate <=> D-Glucosamine 6-phosphate. N-Acetyl-D-glucosamine 6-phosphate + H2O <=> D-Glucosamine 6-phosphate + Acetate (R02059, EC 3.5.1.25). Catalysed by N-acetylglucosamine-6-phosphate deacetylase: nagA2 (SeD_A0789).
* N-Acetyl-D-glucosamine 6-phosphate <=> N-Acetyl-D-mannosamine 6-phosphate (R02087, EC 5.1.3.9). Catalysed by N-acylglucosamine-6-phosphate 2-epimerase: SeD_A1204, SeD_A3697.
* N-Acetyl-D-glucosamine 6-phosphate <=> N-Acetylmuramic acid 6-phosphate. (R)-Lactate + N-Acetyl-D-glucosamine 6-phosphate <=> N-Acetylmuramic acid 6-phosphate + H2O (R08555, EC 4.2.1.126). Catalysed by N-acetylmuramic acid 6-phosphate etherase: murQ (SeD_A2949).
* Ethylene glycol <=> Glycolaldehyde. Ethylene glycol + NAD+ <=> Glycolaldehyde + NADH + H+ (R01781, EC 1.1.1.77). Catalysed by lactaldehyde reductase: fucO (SeD_A3296).
* Lactosylceramide <=> Globotriaosylceramide. H2O + Globotriaosylceramide <=> D-Galactose + Lactosylceramide (R05961, EC 3.2.1.22). Catalysed by alpha-galactosidase: SeD_A4693.
* 5-Dehydro-4-deoxy-D-glucuronate <=> (4S)-4,6-Dihydroxy-2,5-dioxohexanoate (R04383, EC 5.3.1.17). Catalysed by 4-deoxy-L-threo-5-hexosulose-uronate ketol-isomerase: kduI (SeD_A3350).
* Ethanolamine <=> Acetaldehyde. Ethanolamine <=> Acetaldehyde + Ammonia (R00749, EC 4.3.1.7). Catalysed by ethanolamine ammonia-lyase large subunit: eutB (SeD_A2825); ethanolamine ammonia-lyase small subunit: eutC (SeD_A2824); ethanolamine utilization protein EutA: eutA (SeD_A2826).
* CDP-diacylglycerol <=> Phosphatidylglycerophosphate. CDP-diacylglycerol + sn-Glycerol 3-phosphate <=> CMP + Phosphatidylglycerophosphate (R01801, EC 2.7.8.5). Catalysed by CDP-diacylglycerol---glycerol-3-phosphate 3-phosphatidyltransferase: pgsA (SeD_A1298).
* Phosphatidylglycerophosphate <=> Phosphatidylglycerol. Phosphatidylglycerophosphate + H2O <=> Phosphatidylglycerol + Orthophosphate (R02029, EC 3.1.3.27). Catalysed by phosphatidylglycerophosphatase A: pgpA (SeD_A0461); phosphatidylglycerophosphatase B: SeD_A1620.
* Cardiolipin <=> Phosphatidylglycerol. 2 Phosphatidylglycerol <=> Cardiolipin + Glycerol (R07390, EC 2.7.8.-). Catalysed by cardiolipin synthase A/B: SeD_A0907, SeD_A1588.
* Cardiolipin <=> Phosphatidylglycerol. Phosphatidylglycerol + Phosphatidylethanolamine <=> Cardiolipin + Ethanolamine (R11062, EC 2.7.8.-). Catalysed by cardiolipin synthase C: SeD_A2225.
* D-Glucose 6-phosphate <=> D-Glucose. ATP + D-Glucose <=> ADP + D-Glucose 6-phosphate (R00299, EC 2.7.1.2). Catalysed by glucokinase: glk.
* D-Glucose 6-phosphate <=> D-Fructose 6-phosphate (R00771, EC 5.3.1.9). Catalysed by glucose-6-phosphate isomerase: pgi.
* D-Ornithine <=> Putrescine. D-Ornithine <=> Putrescine + CO2 (R12304, EC 4.1.1.116). Catalysed by D-ornithine/D-lysine decarboxylase: SeD_A2711.
* Glutathione <=> Cys-Gly. Glutathione + H2O <=> Cys-Gly + L-Glutamate (R00494, EC 3.4.19.13). Catalysed by gamma-glutamyltranspeptidase / glutathione hydrolase: ggt (SeD_A3922).
* Cys-Gly <=> Glycine + L-Cysteine. Cys-Gly + H2O <=> L-Cysteine + Glycine (R00899, EC 3.4.11.1, 3.4.11.2, 3.4.11.23, 3.4.13.-). Catalysed by leucyl aminopeptidase: pepA (SeD_A4863); aminopeptidase N: pepN (SeD_A1132); dipeptidase D: pepD (SeD_A0346); PepB aminopeptidase: SeD_A2910.
* Glutathione <=> (5-L-Glutamyl)-L-amino acid. Glutathione + L-Amino acid <=> Cys-Gly + (5-L-Glutamyl)-L-amino acid (R01262, EC 2.3.2.2). Catalysed by gamma-glutamyltranspeptidase / glutathione hydrolase: ggt.
* Glutathione <=> R-S-Glutathione. RX + Glutathione <=> Halide + R-S-Glutathione (R03522, EC 2.5.1.18). Catalysed by glutathione S-transferase: SeD_A0966, gst (SeD_A1891), SeD_A2698, SeD_A4662.
* R-S-Glutathione <=> R-S-Cysteinylglycine. R-S-Glutathione + H2O <=> R-S-Cysteinylglycine + L-Glutamate (R03916, EC 2.3.2.2). Catalysed by gamma-glutamyltranspeptidase / glutathione hydrolase: ggt.
* R-S-Cysteinylglycine <=> S-Substituted L-cysteine. R-S-Cysteinylglycine + H2O <=> S-Substituted L-cysteine + Glycine (R04951, EC 3.4.11.1, 3.4.11.2, 3.4.11.23, 3.4.13.-). Catalysed by leucyl aminopeptidase: pepA; aminopeptidase N: pepN; dipeptidase D: pepD; PepB aminopeptidase: SeD_A2910.
* Glutathione disulfide <=> Glutathione. 2 Glutathione + NADP+ <=> Glutathione disulfide + NADPH + H+ (R00115, EC 1.8.1.7). Catalysed by glutathione reductase (NADPH): gor (SeD_A3972).
* Glutathione disulfide <=> Glutathione. Hydrogen peroxide + 2 Glutathione <=> Glutathione disulfide + 2 H2O (R00274, EC 1.11.1.9). Catalysed by glutathione peroxidase: SeD_A2004.
* Tetrathionate <=> Thiosulfate. Tetrathionate + 2 e- <=> 2 Thiosulfate (R10150). Catalysed by tetrathionate reductase subunit A: SeD_A1959; tetrathionate reductase subunit B: SeD_A1957; tetrathionate reductase subunit C: SeD_A1958.
* L-Fucose <=> L-Fuculose (R03163, EC 5.3.1.25, 5.3.1.3). Catalysed by L-fucose/D-arabinose isomerase: fucI (SeD_A3301).
* L-Fuculose <=> L-Fuculose 1-phosphate. ATP + L-Fuculose <=> ADP + L-Fuculose 1-phosphate (R03241, EC 2.7.1.51). Catalysed by L-fuculokinase: fucK (SeD_A3302).
* L-Fuculose 1-phosphate <=> Glycerone phosphate. L-Fuculose 1-phosphate <=> Glycerone phosphate + (S)-Lactaldehyde (R02262, EC 4.1.2.17). Catalysed by L-fuculose-phosphate aldolase: fucA.
* Pyridoxal <=> Pyridoxal phosphate. Pyridoxal phosphate + H2O <=> Pyridoxal + Orthophosphate (R00173, EC 3.1.3.74). Catalysed by pyridoxal phosphatase: SeD_A0879.
* (R,R)-Tartaric acid <=> Oxaloacetate. (R,R)-Tartaric acid <=> Oxaloacetate + H2O (R00339, EC 4.2.1.32). Catalysed by L(+)-tartrate dehydratase alpha subunit: SeD_A3715; L(+)-tartrate dehydratase beta subunit: SeD_A3714.
* 4-Hydroxy-2-oxoglutarate <=> Glyoxylate. 4-Hydroxy-2-oxoglutarate <=> Pyruvate + Glyoxylate (R00470, EC 4.1.3.42). Catalysed by 2-dehydro-3-deoxyphosphogluconate aldolase / (4S)-4-hydroxy-2-oxoglutarate aldolase: eda.
* L-Asparagine <=> L-Aspartate. ATP + L-Aspartate + Ammonia <=> AMP + Diphosphate + L-Asparagine (R00483, EC 6.3.1.1). Catalysed by aspartate--ammonia ligase: asnA (SeD_A4269).
* L-Asparagine <=> L-Aspartate. L-Asparagine + H2O <=> L-Aspartate + Ammonia (R00485, EC 3.5.1.1). Catalysed by L-asparaginase: ansA (SeD_A2052), SeD_A3449, SeD_A3973; L-asparaginase / beta-aspartyl-peptidase: SeD_A0948.
* L-Asparagine <=> L-Aspartate. ATP + L-Aspartate + L-Glutamine + H2O <=> AMP + Diphosphate + L-Asparagine + L-Glutamate (R00578, EC 6.3.5.4). Catalysed by asparagine synthase (glutamine-hydrolysing): asnB (SeD_A0786).
* ITP <=> IDP. ITP + H2O <=> IDP + Orthophosphate (R00719, EC 3.6.1.73). Catalysed by inosine/xanthosine triphosphatase: SeD_A4996.
* ITP <=> IMP. ITP + H2O <=> IMP + Diphosphate (R00720, EC 3.6.1.66). Catalysed by XTP/dITP diphosphohydrolase: rdgB; nucleoside triphosphate diphosphatase: SeD_A3268.
* ITP <=> IDP. ATP + IDP <=> ADP + ITP (R00722, EC 2.7.4.6). Catalysed by nucleoside-diphosphate kinase: ndk.
* Ethanol <=> Acetaldehyde. Ethanol + NADP+ <=> Acetaldehyde + NADPH + H+ (R00746, EC 1.1.1.2). Catalysed by alcohol/geraniol dehydrogenase (NADP+): SeD_A4871.
* Ethanol <=> Acetaldehyde. Ethanol + NAD+ <=> Acetaldehyde + NADH + H+ (R00754, EC 1.1.1.1). Catalysed by alcohol dehydrogenase: fucO; S-(hydroxymethyl)glutathione dehydrogenase / alcohol dehydrogenase: SeD_A1715; alcohol dehydrogenase: SeD_A2828; acetaldehyde dehydrogenase / alcohol dehydrogenase: adhE; alcohol dehydrogenase, propanol-preferring: SeD_A1776.
* D-Sorbitol <=> D-Fructose. D-Sorbitol + NAD+ <=> D-Fructose + NADH + H+ (R00875, EC 1.1.1.14). Catalysed by L-iditol 2-dehydrogenase: gutB.
* D-Ribose <=> D-Ribose 5-phosphate. ATP + D-Ribose <=> ADP + D-Ribose 5-phosphate (R01051, EC 2.7.1.15). Catalysed by ribokinase: rbsK (SeD_A4182), rbsK (SeD_A4277).
* ADP-ribose <=> D-Ribose 5-phosphate. ADP-ribose + H2O <=> AMP + D-Ribose 5-phosphate (R01054, EC 3.6.1.13, 3.6.1.-). Catalysed by ADP-ribose diphosphatase: SeD_A3538; ADP compounds hydrolase: SeD_A3863.
* Butanal <=> Butanoyl-CoA. Butanal + CoA + NAD+ <=> Butanoyl-CoA + NADH + H+ (R01172, EC 1.2.1.10). Catalysed by acetaldehyde dehydrogenase / alcohol dehydrogenase: adhE.
* 2-Oxosuccinamate <=> Oxaloacetate. 2-Oxosuccinamate + H2O <=> Oxaloacetate + Ammonia (R00348, EC 3.5.1.3). Catalysed by omega-amidase: SeD_A0338.
* Acyl-[acyl-carrier protein] <=> trans-2,3-Dehydroacyl-[acyl-carrier protein]. Acyl-[acyl-carrier protein] + NADP+ <=> trans-2,3-Dehydroacyl-[acyl-carrier protein] + NADPH + H+ (R01404, EC 1.3.1.10). Catalysed by enoyl-[acyl-carrier protein] reductase I: fabI.
* 5-Methylcytosine <=> Thymine. 5-Methylcytosine + H2O <=> Thymine + Ammonia (R01411, EC 3.5.4.1). Catalysed by cytosine/creatinine deaminase: SeD_A3694.
* 2-Dehydro-3-deoxy-D-xylonate <=> Pyruvate. 2-Dehydro-3-deoxy-D-xylonate <=> Pyruvate + Glycolaldehyde (R01782, EC 4.1.2.28). Catalysed by 2-dehydro-3-deoxy-D-pentonate aldolase: SeD_A3902.
* D-Xylose <=> D-Xylulose (R01432, EC 5.3.1.5). Catalysed by xylose isomerase: xylA.
* Cob(I)alamin <=> Cobamide coenzyme. ATP + Cob(I)alamin <=> Triphosphate + Cobamide coenzyme (R01492, EC 2.5.1.154, 2.5.1.17). Catalysed by ethanolamine utilization cobalamin adenosyltransferase: SeD_A2834; cob(I)alamin adenosyltransferase: cobO.
* Deoxycytidine <=> dCMP. dCMP + H2O <=> Deoxycytidine + Orthophosphate (R01664, EC 3.1.3.5, 3.1.3.89, 3.1.3.-). Catalysed by 5'-nucleotidase: SeD_A0787; 5'/3'-nucleotidase: surE; 5'-nucleotidase: SeD_A2295; 5'-deoxynucleotidase: SeD_A2680; pyrimidine 5'-nucleotidase: yjjG; 5'-nucleotidase / UDP-sugar diphosphatase: SeD_A0542.
* Butanoic acid <=> Butanoyl-CoA. Butanoyl-CoA + Acetate <=> Butanoic acid + Acetyl-CoA (R01179, EC 2.8.3.8). Catalysed by acetate CoA-transferase: SeD_A1986.
* Pyridoxal <=> Pyridoxamine. Pyridoxamine + H2O + Oxygen <=> Pyridoxal + Ammonia + Hydrogen peroxide (R01710, EC 1.4.3.5). Catalysed by pyridoxamine 5'-phosphate oxidase: pdxH.
* Pyridoxal <=> Pyridoxine. Pyridoxine + Oxygen <=> Pyridoxal + Hydrogen peroxide (R01711, EC 1.4.3.5). Catalysed by pyridoxamine 5'-phosphate oxidase: pdxH.
* (R)-S-Lactoylglutathione <=> (R)-Lactate. (R)-S-Lactoylglutathione + H2O <=> Glutathione + (R)-Lactate (R01736, EC 3.1.2.6). Catalysed by hydroxyacylglutathione hydrolase: gloB (SeD_A0284), SeD_A1062.
* 2-Keto-D-gluconic acid <=> D-Gluconic acid. D-Gluconic acid + NADP+ <=> 2-Keto-D-gluconic acid + NADPH + H+ (R01739, EC 1.1.1.215). Catalysed by glyoxylate/hydroxypyruvate/2-ketogluconate reductase: SeD_A4029.
* O-Acetyl-L-homoserine <=> L-Homoserine. Acetyl-CoA + L-Homoserine <=> CoA + O-Acetyl-L-homoserine (R01776, EC 2.3.1.31). Catalysed by homoserine O-succinyltransferase/O-acetyltransferase: metA.
* Quinate <=> 3-Dehydroquinate. Quinate + NAD+ <=> 3-Dehydroquinate + NADH + H+ (R01872, EC 1.1.1.282). Catalysed by quinate/shikimate dehydrogenase: SeD_A1984.
* Glutathionylspermidine <=> Spermidine + Glutathione. ATP + Glutathione + Spermidine <=> ADP + Orthophosphate + Glutathionylspermidine (R01917, EC 6.3.1.8). Catalysed by glutathionylspermidine amidase/synthetase: SeD_A3486.
* Glutathionylspermidine <=> Spermidine + Glutathione. Glutathionylspermidine + H2O <=> Glutathione + Spermidine (R01918, EC 3.5.1.78). Catalysed by glutathionylspermidine amidase/synthetase: SeD_A3486.
* O-Acetyl-L-homoserine <=> L-Homocysteine. O-Acetyl-L-homoserine + Thiosulfate + Thioredoxin + H+ <=> L-Homocysteine + Sulfite + Thioredoxin disulfide + Acetate (R02026). Catalysed by cystathionine gamma-synthase: metB.
* Mannitol <=> D-Mannitol 1-phosphate. D-Mannitol 1-phosphate + H2O <=> Mannitol + Orthophosphate (R02167, EC 3.1.3.22). Catalysed by mannitol-1-/sugar-/sorbitol-6-phosphatase: SeD_A2682; mannitol-1-/sugar-/sorbitol-6-/2-deoxyglucose-6-phosphatase: SeD_A2022.
* D-Mannitol 1-phosphate <=> D-Fructose 6-phosphate. D-Mannitol 1-phosphate + NAD+ <=> D-Fructose 6-phosphate + NADH + H+ (R00758, EC 1.1.1.17). Catalysed by mannitol-1-phosphate 5-dehydrogenase: mtlD (SeD_A4071).
* Propane-1,2-diol <=> (S)-Lactaldehyde. Propane-1,2-diol + NAD+ <=> (S)-Lactaldehyde + NADH + H+ (R02257, EC 1.1.1.77). Catalysed by lactaldehyde reductase: fucO.
* (S)-Lactaldehyde <=> Methylglyoxal. (S)-Lactaldehyde + NAD+ <=> Methylglyoxal + NADH + H+ (R10715, EC 1.1.1.6). Catalysed by glycerol dehydrogenase: SeD_A3899, SeD_A4514.
* Arachidonate <=> Phosphatidylcholine. Phosphatidylcholine + H2O <=> 1-Acyl-sn-glycero-3-phosphocholine + Arachidonate (R01317, EC 3.1.1.4). Catalysed by phospholipase A1/A2: SeD_A4344.
* Nicotinamide-beta-riboside <=> Nicotinamide. Nicotinamide-beta-riboside + Orthophosphate <=> Nicotinamide + alpha-D-Ribose 1-phosphate (R02294, EC 2.4.2.1). Catalysed by purine-nucleoside phosphorylase: xapA; purine-nucleoside phosphorylase: deoD.
* Nicotinamide-beta-riboside <=> Nicotinamide D-ribonucleotide. Nicotinamide D-ribonucleotide + H2O <=> Nicotinamide-beta-riboside + Orthophosphate (R02323, EC 3.1.3.5). Catalysed by 5'-nucleotidase: SeD_A0787; 5'/3'-nucleotidase: surE; 5'-nucleotidase / UDP-sugar diphosphatase: SeD_A0542.
* Nicotinamide D-ribonucleotide <=> NAD+. NAD+ + H2O <=> AMP + Nicotinamide D-ribonucleotide (R00103, EC 3.6.1.22, 3.6.1.9). Catalysed by NAD+ diphosphatase: nudC; nucleoside triphosphate diphosphatase: SeD_A3268.
* Nicotinamide D-ribonucleotide <=> NAD+. ATP + Nicotinamide D-ribonucleotide <=> Diphosphate + NAD+ (R00137, EC 2.7.7.1, 2.7.7.18). Catalysed by nicotinate-nucleotide adenylyltransferase: nadD; HTH-type transcriptional regulator, transcriptional repressor of NAD biosynthesis genes: SeD_A4992.

This pathway is Metabolic pathways - Salmonella enterica subsp. enterica serovar Dublin.
KEGG pathway sed01100
